One subsystem of Rhodosporidium toruloides-GEM_v1.3.0 (ranaabarghout/kinGEMs), a genome-scale metabolic model of Rhodotorula toruloides NP11: 12 reactions and 23 genes.
The model file names no subsystems; reactions are grouped by the subsystem or pathway that their identifiers have in BiGG, VMH, KEGG or MetaCyc, so a group may be only a fragment of its pathway.

1. acetyl-CoA ACP transacylase
   acetyl-CoA + ACP1 => acetyl-ACP + CoA  (mitochondrion)
   Genes: RHTO_01048
   Note: Included by getModelFromHomology

2. ATP synthase, EC 3.6.3.14
   ADP [mitochondrion] + 3 H+ [cytoplasm] + phosphate [mitochondrion] => ATP [mitochondrion] + 2 H+ [mitochondrion] + H2O [mitochondrion]
   Note: Modeling reaction required for intercellular transport, gene unknown

3. ATPase, cytosolic, EC 3.6.1.5, 3.6.3.6
   ATP [cytoplasm] + H2O [cytoplasm] => ADP [cytoplasm] + H+ [extracellular] + phosphate [cytoplasm]
   Genes: RHTO_00390
   Note: Included by getModelFromHomology

4. Heme O synthase, EC 2.5.1.-
   farnesyl diphosphate + ferroheme b + H2O => diphosphate + heme o  (mitochondrion)
   Genes: RHTO_04291
   Note: Included by getModelFromHomology

5. inorganic diphosphatase, EC 3.6.1.1
   diphosphate + H2O => H+ + 2 phosphate  (cytoplasm)
   Genes: RHTO_00177
   Note: Included by getModelFromHomology

6. inorganic diphosphatase, EC 3.6.1.1
   diphosphate + H2O => H+ + 2 phosphate  (mitochondrion)
   Genes: RHTO_00177
   Note: Included by getModelFromHomology

7. succinate dehydrogenase (ubiquinone-6), EC 1.3.5.1
   succinate + ubiquinone-6 => fumarate + ubiquinol-6  (mitochondrion)
   Genes: RHTO_00723 and RHTO_05714 and RHTO_00534 and RHTO_06068
   Note: Included by getModelFromHomology

8. V-ATPase, Golgi, EC 3.1.-.-, 3.6.3.14
   ATP [cytoplasm] + H+ [cytoplasm] + H2O [cytoplasm] => ADP [cytoplasm] + 2 H+ [Golgi] + phosphate [cytoplasm]
   Note: Modeling reaction required for intercellular transport, gene unknown

9. V-ATPase, vacuole, EC 3.1.-.-, 3.6.3.14
   ATP [cytoplasm] + H+ [cytoplasm] + H2O [cytoplasm] => ADP [cytoplasm] + 2 H+ [vacuole] + phosphate [cytoplasm]
   Note: Modeling reaction required for intercellular transport, gene unknown

10. NADH dehydrogenase (complex I), EC 1.6.5.3
   5 H+ [mitochondrion] + NADH [mitochondrion] + ubiquinone-6 [mitochondrion] => 4 H+ [cytoplasm] + NAD [mitochondrion] + ubiquinol-6 [mitochondrion]
   Genes: RHTO_00906 and RHTO_00668 and RHTO_07027

11. ferrocytochrome-c:oxygen oxidoreductase, EC 1.9.3.1
   ferrocytochrome c [mitochondrion] + 1.266 H+ [mitochondrion] + 0.25 oxygen [mitochondrion] => ferricytochrome c [mitochondrion] + 0.633 H+ [cytoplasm] + 0.5 H2O [mitochondrion]
   Genes: COX1 and COX2 and COX3 and RHTO_00755 and RHTO_05208 and RHTO_04577 and RHTO_01605 and RHTO_03666 and RHTO_01854 and RHTO_06415 and RHTO_06298 and RHTO_04910
   Note: Identified from homology, manual curation

12. ubiquinol:ferricytochrome c reductase, EC 1.10.2.2
   2 ferricytochrome c [mitochondrion] + 1.266 H+ [mitochondrion] + ubiquinol-6 [mitochondrion] => 2 ferrocytochrome c [mitochondrion] + 2.532 H+ [cytoplasm] + ubiquinone-6 [mitochondrion]
   Note: Modeling reaction required for intercellular transport, gene unknown

Subsystem: Oxidative phosphorylation